31753 (SBRG/Pseudomonas_putida_GEMs): Alternate Carbon, Levulinate Metabolism
Organism: an organism or community that the file does not name
8 reactions and 5 genes.
The model file names no subsystems; reactions are grouped by the subsystem or pathway that their identifiers have in BiGG, VMH, KEGG or MetaCyc, so a group may be only a fragment of its pathway.

1. 4_Hydroxypentanoate_CoA ligase (4HPTNCOAL)
   4 Hydroxypentanoate + ATP + CoA -> 4 Hydroxypentanoyl CoA + AMP + Diphosphate  (cytosol)
   Genes: PP_2795

2. 4_Hydroxypentanoyl_CoA kinase (4HPTNCOAK)
   4 Hydroxypentanoyl CoA + ATP -> 4 Phosphooxypentanoyl CoA + ADP + H+  (cytosol)
   Genes: PP_2791 and PP_2792

3. 4_(Phosphooxy pentanoyl_CoA mutase (4POPCOAM)
   4 Phosphooxypentanoyl CoA -> 3 Pentenoyl CoA + Phosphate  (cytosol)
   Genes: PP_2793

4. 4_(Phosphooxy pentanoyl_CoA mutase (4POPCOAM2)
   3 Pentenoyl CoA <-> 2 Pentenoyl CoA  (cytosol)
   Genes: PP_2793

5. 4_(Phosphooxy pentanoyl_CoA mutase (4POPCOAM3)
   2 Pentenoyl CoA + H2O -> 3-Hydroxypentoyl-CoA  (cytosol)
   Genes: PP_2793

6. Levulinate_CoA ligase (LEVUACOAL)
   4 Oxopentanoate + ATP + CoA -> 4 Oxopentanoyl CoA + AMP + Diphosphate  (cytosol)
   Genes: PP_2795

7. 4_Oxopentanoyl_CoA 4_dehydrogenase (NAD) (4OXPTCOADHx)
   4 Oxopentanoyl CoA + H+ + NADH -> 4 Hydroxypentanoyl CoA + NAD+  (cytosol)
   Genes: PP_2794

8. 4_Oxopentanoyl_CoA 4_dehydrogenase (NADP) (4OXPTCOADHy)
   4 Oxopentanoyl CoA + H+ + NADPH -> 4 Hydroxypentanoyl CoA + NADP+  (cytosol)
   Genes: PP_2794